Metabolic pathways - Peribacillus sedimenti (part 1 of 4)
KEGG pathway pesi01100
Organism: Peribacillus sedimenti (Prokaryotes > Bacteria > Bacilli > Peribacillus)
Projected from a reference pathway through KEGG orthologs, so not all of it need apply to this organism.
Only part of this genome's gene assignments is listed here.
Class: Pathway map

Fatty acid biosynthesis, elongation (module M00083, complete in this genome):
(1) Acetyl-[acyl-carrier protein] + Malonyl-[acyl-carrier protein] <=> Acetoacetyl-[acp]. Acetyl-[acyl-carrier protein] + Malonyl-[acyl-carrier protein] <=> Acetoacetyl-[acp] + CO2 + Acyl-carrier protein (R04355, EC 2.3.1.179). Catalysed by 3-oxoacyl-[acyl-carrier-protein] synthase II: fabF (V1500_05865).
(2) Acetoacetyl-[acp] <=> (3R)-3-Hydroxybutanoyl-[acyl-carrier protein]. Reaction R04533.
(3) (3R)-3-Hydroxybutanoyl-[acyl-carrier protein] <=> But-2-enoyl-[acyl-carrier protein]. Reaction R04428.
(4) But-2-enoyl-[acyl-carrier protein] <=> Butyryl-[acp]. Butyryl-[acp] + NAD+ <=> But-2-enoyl-[acyl-carrier protein] + NADH + H+ (R04429, EC 1.3.1.9). Catalysed by enoyl-[acyl-carrier protein] reductase I: fabI (V1500_06015). Alternatively: Butyryl-[acp] + NADP+ <=> But-2-enoyl-[acyl-carrier protein] + NADPH + H+ (R04430, EC 1.3.1.10, 1.3.1.104). Catalysed by enoyl-[acyl-carrier protein] reductase I: fabI; enoyl-[acyl-carrier protein] reductase III: fabL (V1500_04450).
(5) Butyryl-[acp] + Malonyl-[acyl-carrier protein] <=> 3-Oxohexanoyl-[acp]. Butyryl-[acp] + Malonyl-[acyl-carrier protein] <=> 3-Oxohexanoyl-[acp] + CO2 + Acyl-carrier protein (R04952, EC 2.3.1.179). Catalysed by 3-oxoacyl-[acyl-carrier-protein] synthase II: fabF.
(6) 3-Oxohexanoyl-[acp] <=> (3R)-3-Hydroxyhexanoyl-[acyl-carrier protein]. Reaction R04953.
(7) (3R)-3-Hydroxyhexanoyl-[acyl-carrier protein] <=> trans-Hex-2-enoyl-[acp]. Reaction R04954.
(8) trans-Hex-2-enoyl-[acp] <=> Hexanoyl-[acp]. Hexanoyl-[acp] + NAD+ <=> trans-Hex-2-enoyl-[acp] + NADH + H+ (R04955, EC 1.3.1.9). Catalysed by enoyl-[acyl-carrier protein] reductase I: fabI. Alternatively: Hexanoyl-[acp] + NADP+ <=> trans-Hex-2-enoyl-[acp] + NADPH + H+ (R04956, EC 1.3.1.10, 1.3.1.104). Catalysed by enoyl-[acyl-carrier protein] reductase I: fabI; enoyl-[acyl-carrier protein] reductase III: fabL.
(9) Hexanoyl-[acp] + Malonyl-[acyl-carrier protein] <=> 3-Oxooctanoyl-[acp]. Hexanoyl-[acp] + Malonyl-[acyl-carrier protein] <=> 3-Oxooctanoyl-[acp] + CO2 + Acyl-carrier protein (R04957, EC 2.3.1.179). Catalysed by 3-oxoacyl-[acyl-carrier-protein] synthase II: fabF.
(10) 3-Oxooctanoyl-[acp] <=> (3R)-3-Hydroxyoctanoyl-[acyl-carrier protein]. Reaction R04536.
(11) (3R)-3-Hydroxyoctanoyl-[acyl-carrier protein] <=> trans-Oct-2-enoyl-[acp]. Reaction R04537.
(12) trans-Oct-2-enoyl-[acp] <=> Octanoyl-[acp]. Octanoyl-[acp] + NAD+ <=> trans-Oct-2-enoyl-[acp] + NADH + H+ (R04958, EC 1.3.1.9). Catalysed by enoyl-[acyl-carrier protein] reductase I: fabI. Alternatively: Octanoyl-[acp] + NADP+ <=> trans-Oct-2-enoyl-[acp] + NADPH + H+ (R04959, EC 1.3.1.10, 1.3.1.104). Catalysed by enoyl-[acyl-carrier protein] reductase I: fabI; enoyl-[acyl-carrier protein] reductase III: fabL.
(13) Octanoyl-[acp] + Malonyl-[acyl-carrier protein] <=> 3-Oxodecanoyl-[acp]. Octanoyl-[acp] + Malonyl-[acyl-carrier protein] <=> 3-Oxodecanoyl-[acp] + CO2 + Acyl-carrier protein (R04960, EC 2.3.1.179). Catalysed by 3-oxoacyl-[acyl-carrier-protein] synthase II: fabF.
(14) 3-Oxodecanoyl-[acp] <=> (3R)-3-Hydroxydecanoyl-[acyl-carrier protein]. Reaction R04534.
(15) (3R)-3-Hydroxydecanoyl-[acyl-carrier protein] <=> trans-Dec-2-enoyl-[acp]. Reaction R04535.
(16) trans-Dec-2-enoyl-[acp] <=> Decanoyl-[acp]. Decanoyl-[acp] + NAD+ <=> trans-Dec-2-enoyl-[acp] + NADH + H+ (R04961, EC 1.3.1.9). Catalysed by enoyl-[acyl-carrier protein] reductase I: fabI. Alternatively: Decanoyl-[acp] + NADP+ <=> trans-Dec-2-enoyl-[acp] + NADPH + H+ (R04962, EC 1.3.1.10, 1.3.1.104). Catalysed by enoyl-[acyl-carrier protein] reductase I: fabI; enoyl-[acyl-carrier protein] reductase III: fabL.
(17) Decanoyl-[acp] + Malonyl-[acyl-carrier protein] <=> 3-Oxododecanoyl-[acp]. Decanoyl-[acp] + Malonyl-[acyl-carrier protein] <=> 3-Oxododecanoyl-[acp] + CO2 + Acyl-carrier protein (R04963, EC 2.3.1.179). Catalysed by 3-oxoacyl-[acyl-carrier-protein] synthase II: fabF.
(18) 3-Oxododecanoyl-[acp] <=> (3R)-3-Hydroxydodecanoyl-[acyl-carrier protein]. Reaction R04964.
(19) (3R)-3-Hydroxydodecanoyl-[acyl-carrier protein] <=> trans-Dodec-2-enoyl-[acp]. Reaction R04965.
(20) trans-Dodec-2-enoyl-[acp] <=> Dodecanoyl-[acyl-carrier protein]. Dodecanoyl-[acyl-carrier protein] + NAD+ <=> trans-Dodec-2-enoyl-[acp] + NADH + H+ (R04724, EC 1.3.1.9). Catalysed by enoyl-[acyl-carrier protein] reductase I: fabI. Alternatively: Dodecanoyl-[acyl-carrier protein] + NADP+ <=> trans-Dodec-2-enoyl-[acp] + NADPH + H+ (R04725, EC 1.3.1.10, 1.3.1.104). Catalysed by enoyl-[acyl-carrier protein] reductase I: fabI; enoyl-[acyl-carrier protein] reductase III: fabL.
(21) Dodecanoyl-[acyl-carrier protein] + Malonyl-[acyl-carrier protein] <=> 3-Oxotetradecanoyl-[acp]. Dodecanoyl-[acyl-carrier protein] + Malonyl-[acyl-carrier protein] <=> 3-Oxotetradecanoyl-[acp] + CO2 + Acyl-carrier protein (R04726, EC 2.3.1.179). Catalysed by 3-oxoacyl-[acyl-carrier-protein] synthase II: fabF.
(22) 3-Oxotetradecanoyl-[acp] <=> (3R)-3-Hydroxytetradecanoyl-[acyl-carrier protein]. Reaction R04566.
(23) (3R)-3-Hydroxytetradecanoyl-[acyl-carrier protein] <=> trans-Tetradec-2-enoyl-[acp]. Reaction R04568.
(24) trans-Tetradec-2-enoyl-[acp] <=> Tetradecanoyl-[acp]. Tetradecanoyl-[acp] + NAD+ <=> trans-Tetradec-2-enoyl-[acp] + NADH + H+ (R04966, EC 1.3.1.9). Catalysed by enoyl-[acyl-carrier protein] reductase I: fabI. Alternatively: Tetradecanoyl-[acp] + NADP+ <=> trans-Tetradec-2-enoyl-[acp] + NADPH + H+ (R04967, EC 1.3.1.10, 1.3.1.104). Catalysed by enoyl-[acyl-carrier protein] reductase I: fabI; enoyl-[acyl-carrier protein] reductase III: fabL.
(25) Tetradecanoyl-[acp] + Malonyl-[acyl-carrier protein] <=> 3-Oxohexadecanoyl-[acp]. Tetradecanoyl-[acp] + Malonyl-[acyl-carrier protein] <=> 3-Oxohexadecanoyl-[acp] + CO2 + Acyl-carrier protein (R04968, EC 2.3.1.179). Catalysed by 3-oxoacyl-[acyl-carrier-protein] synthase II: fabF.
(26) 3-Oxohexadecanoyl-[acp] <=> (3R)-3-Hydroxypalmitoyl-[acyl-carrier protein]. Reaction R04543.
(27) (3R)-3-Hydroxypalmitoyl-[acyl-carrier protein] <=> trans-Hexadec-2-enoyl-[acp]. Reaction R04544.
(28) trans-Hexadec-2-enoyl-[acp] <=> Hexadecanoyl-[acp]. Hexadecanoyl-[acp] + NAD+ <=> trans-Hexadec-2-enoyl-[acp] + NADH + H+ (R04969, EC 1.3.1.9). Catalysed by enoyl-[acyl-carrier protein] reductase I: fabI. Alternatively: Hexadecanoyl-[acp] + NADP+ <=> trans-Hexadec-2-enoyl-[acp] + NADPH + H+ (R04970, EC 1.3.1.10, 1.3.1.104). Catalysed by enoyl-[acyl-carrier protein] reductase I: fabI; enoyl-[acyl-carrier protein] reductase III: fabL.

De novo purine biosynthesis, PRPP + glutamine => IMP (module M00048, complete in this genome):
(1) 5-Phospho-alpha-D-ribose 1-diphosphate + L-Glutamine <=> 5-Phosphoribosylamine. 5-Phosphoribosylamine + Diphosphate + L-Glutamate <=> L-Glutamine + 5-Phospho-alpha-D-ribose 1-diphosphate + H2O (R01072, EC 2.4.2.14). Catalysed by amidophosphoribosyltransferase: purF (V1500_02265).
(2) 5-Phosphoribosylamine <=> 5'-Phosphoribosylglycinamide. ATP + 5-Phosphoribosylamine + Glycine <=> ADP + Orthophosphate + 5'-Phosphoribosylglycinamide (R04144, EC 6.3.4.13). Catalysed by phosphoribosylamine---glycine ligase: purD (V1500_02285).
(3) 5'-Phosphoribosylglycinamide <=> 5'-Phosphoribosyl-N-formylglycinamide. 10-Formyltetrahydrofolate + 5'-Phosphoribosylglycinamide <=> Tetrahydrofolate + 5'-Phosphoribosyl-N-formylglycinamide (R04325, EC 2.1.2.2). Catalysed by phosphoribosylglycinamide formyltransferase 1: purN (V1500_02275).
(4) 5'-Phosphoribosyl-N-formylglycinamide <=> 2-(Formamido)-N1-(5'-phosphoribosyl)acetamidine. ATP + 5'-Phosphoribosyl-N-formylglycinamide + L-Glutamine + H2O <=> ADP + Orthophosphate + 2-(Formamido)-N1-(5'-phosphoribosyl)acetamidine + L-Glutamate (R04463, EC 6.3.5.3). Catalysed by phosphoribosylformylglycinamidine synthase subunit PurS: purS (V1500_02250); phosphoribosylformylglycinamidine synthase subunit PurQ / glutaminase: purQ (V1500_02255); phosphoribosylformylglycinamidine synthase subunit PurL: purL (V1500_02260).
(5) 2-(Formamido)-N1-(5'-phosphoribosyl)acetamidine <=> Aminoimidazole ribotide. ATP + 2-(Formamido)-N1-(5'-phosphoribosyl)acetamidine <=> ADP + Orthophosphate + Aminoimidazole ribotide (R04208, EC 6.3.3.1). Catalysed by phosphoribosylformylglycinamidine cyclo-ligase: purM (V1500_02270).
(6) Aminoimidazole ribotide <=> 5-Carboxyamino-1-(5-phospho-D-ribosyl)imidazole. ATP + Aminoimidazole ribotide + HCO3- <=> ADP + Orthophosphate + 5-Carboxyamino-1-(5-phospho-D-ribosyl)imidazole (R07404, EC 6.3.4.18). Catalysed by 5-(carboxyamino)imidazole ribonucleotide synthase: purK (V1500_02235).
(7) 5-Carboxyamino-1-(5-phospho-D-ribosyl)imidazole <=> 1-(5-Phospho-D-ribosyl)-5-amino-4-imidazolecarboxylate. Reaction R07405.
(8) 1-(5-Phospho-D-ribosyl)-5-amino-4-imidazolecarboxylate <=> 1-(5'-Phosphoribosyl)-5-amino-4-(N-succinocarboxamide)-imidazole. ATP + 1-(5-Phospho-D-ribosyl)-5-amino-4-imidazolecarboxylate + L-Aspartate <=> ADP + Orthophosphate + 1-(5'-Phosphoribosyl)-5-amino-4-(N-succinocarboxamide)-imidazole (R04591, EC 6.3.2.6). Catalysed by phosphoribosylaminoimidazole-succinocarboxamide synthase: purC (V1500_02245).
(9) 1-(5'-Phosphoribosyl)-5-amino-4-(N-succinocarboxamide)-imidazole <=> 1-(5'-Phosphoribosyl)-5-amino-4-imidazolecarboxamide. 1-(5'-Phosphoribosyl)-5-amino-4-(N-succinocarboxamide)-imidazole <=> Fumarate + 1-(5'-Phosphoribosyl)-5-amino-4-imidazolecarboxamide (R04559, EC 4.3.2.2). Catalysed by adenylosuccinate lyase: purB (V1500_02240).
(10) 1-(5'-Phosphoribosyl)-5-amino-4-imidazolecarboxamide <=> 1-(5'-Phosphoribosyl)-5-formamido-4-imidazolecarboxamide. 10-Formyltetrahydrofolate + 1-(5'-Phosphoribosyl)-5-amino-4-imidazolecarboxamide <=> Tetrahydrofolate + 1-(5'-Phosphoribosyl)-5-formamido-4-imidazolecarboxamide (R04560, EC 2.1.2.3). Catalysed by phosphoribosylaminoimidazolecarboxamide formyltransferase / IMP cyclohydrolase: purH (V1500_02280).
(11) 1-(5'-Phosphoribosyl)-5-formamido-4-imidazolecarboxamide <=> IMP. IMP + H2O <=> 1-(5'-Phosphoribosyl)-5-formamido-4-imidazolecarboxamide (R01127, EC 3.5.4.10). Catalysed by phosphoribosylaminoimidazolecarboxamide formyltransferase / IMP cyclohydrolase: purH.

Valine/isoleucine biosynthesis, pyruvate => valine / 2-oxobutanoate => isoleucine (module M00019, complete in this genome):
(1) Pyruvate <=> (S)-2-Acetolactate. (S)-2-Acetolactate + CO2 <=> 2 Pyruvate (R00226, EC 2.2.1.6). Catalysed by acetolactate synthase I/III small subunit: ilvN (V1500_20025).
(2) (S)-2-Acetolactate <=> 3-Hydroxy-3-methyl-2-oxobutanoic acid (R05071, EC 1.1.1.86). Catalysed by ketol-acid reductoisomerase: ilvC (V1500_20020).
(3) 3-Hydroxy-3-methyl-2-oxobutanoic acid => (R)-2,3-Dihydroxy-3-methylbutanoate. (R)-2,3-Dihydroxy-3-methylbutanoate + NADP+ <=> 3-Hydroxy-3-methyl-2-oxobutanoic acid + NADPH + H+ (R04440, EC 1.1.1.86). Catalysed by ketol-acid reductoisomerase: ilvC.
- Alternative to steps 2-3: (S)-2-Acetolactate => (R)-2,3-Dihydroxy-3-methylbutanoate. (R)-2,3-Dihydroxy-3-methylbutanoate + NADP+ <=> (S)-2-Acetolactate + NADPH + H+ (R04439, EC 1.1.1.86). Catalysed by ketol-acid reductoisomerase: ilvC.
(4) (R)-2,3-Dihydroxy-3-methylbutanoate <=> 3-Methyl-2-oxobutanoic acid. (R)-2,3-Dihydroxy-3-methylbutanoate <=> 3-Methyl-2-oxobutanoic acid + H2O (R04441, EC 4.2.1.9). Catalysed by dihydroxy-acid dehydratase: ilvD (V1500_17635).
(5) 3-Methyl-2-oxobutanoic acid <=> L-Valine. Reaction R01214.
(6) New starting compound: 2-Oxobutanoate <=> (S)-2-Aceto-2-hydroxybutanoate. Pyruvate + 2-Oxobutanoate <=> (S)-2-Aceto-2-hydroxybutanoate + CO2 (R08648, EC 2.2.1.6). Catalysed by acetolactate synthase I/III small subunit: ilvN.
(7) (S)-2-Aceto-2-hydroxybutanoate <=> (R)-3-Hydroxy-3-methyl-2-oxopentanoate (R05069, EC 1.1.1.86). Catalysed by ketol-acid reductoisomerase: ilvC.
(8) (R)-3-Hydroxy-3-methyl-2-oxopentanoate => (R)-2,3-Dihydroxy-3-methylpentanoate. (R)-2,3-Dihydroxy-3-methylpentanoate + NADP+ <=> (R)-3-Hydroxy-3-methyl-2-oxopentanoate + NADPH + H+ (R05068, EC 1.1.1.86). Catalysed by ketol-acid reductoisomerase: ilvC.
(9) (R)-2,3-Dihydroxy-3-methylpentanoate <=> (S)-3-Methyl-2-oxopentanoic acid. (R)-2,3-Dihydroxy-3-methylpentanoate <=> (S)-3-Methyl-2-oxopentanoic acid + H2O (R05070, EC 4.2.1.9). Catalysed by dihydroxy-acid dehydratase: ilvD.
(10) (S)-3-Methyl-2-oxopentanoic acid <=> L-Isoleucine. Reaction R02199.

Histidine biosynthesis, PRPP => histidine (module M00026, complete in this genome):
(1) 5-Phospho-alpha-D-ribose 1-diphosphate <=> 1-(5-Phospho-D-ribosyl)-ATP. 1-(5-Phospho-D-ribosyl)-ATP + Diphosphate <=> ATP + 5-Phospho-alpha-D-ribose 1-diphosphate (R01071, EC 2.4.2.17). Catalysed by ATP phosphoribosyltransferase: hisG (V1500_22190); ATP phosphoribosyltransferase regulatory subunit: V1500_22195.
(2) 1-(5-Phospho-D-ribosyl)-ATP <=> Phosphoribosyl-AMP. 1-(5-Phospho-D-ribosyl)-ATP + H2O <=> Phosphoribosyl-AMP + Diphosphate (R04035, EC 3.6.1.31). Catalysed by phosphoribosyl-AMP cyclohydrolase / phosphoribosyl-ATP pyrophosphohydrolase: hisIE (V1500_22160).
(3) Phosphoribosyl-AMP <=> 5-(5-Phospho-D-ribosylaminoformimino)-1-(5-phosphoribosyl)-imidazole-4-carboxamide. Phosphoribosyl-AMP + H2O <=> 5-(5-Phospho-D-ribosylaminoformimino)-1-(5-phosphoribosyl)-imidazole-4-carboxamide (R04037, EC 3.5.4.19). Catalysed by phosphoribosyl-AMP cyclohydrolase / phosphoribosyl-ATP pyrophosphohydrolase: hisIE.
(4) 5-(5-Phospho-D-ribosylaminoformimino)-1-(5-phosphoribosyl)-imidazole-4-carboxamide <=> N-(5'-Phospho-D-1'-ribulosylformimino)-5-amino-1-(5''-phospho-D-ribosyl)-4-imidazolecarboxamide. Reaction R04640.
(5) N-(5'-Phospho-D-1'-ribulosylformimino)-5-amino-1-(5''-phospho-D-ribosyl)-4-imidazolecarboxamide <=> D-erythro-1-(Imidazol-4-yl)glycerol 3-phosphate. N-(5'-Phospho-D-1'-ribulosylformimino)-5-amino-1-(5''-phospho-D-ribosyl)-4-imidazolecarboxamide + L-Glutamine <=> D-erythro-1-(Imidazol-4-yl)glycerol 3-phosphate + 1-(5'-Phosphoribosyl)-5-amino-4-imidazolecarboxamide + L-Glutamate (R04558, EC 4.3.2.10). Catalysed by imidazole glycerol-phosphate synthase subunit HisF: hisF (V1500_22165); imidazole glycerol-phosphate synthase subunit HisH: hisH (V1500_22175).
(6) D-erythro-1-(Imidazol-4-yl)glycerol 3-phosphate <=> 3-(Imidazol-4-yl)-2-oxopropyl phosphate. Reaction R03457.
(7) 3-(Imidazol-4-yl)-2-oxopropyl phosphate <=> L-Histidinol phosphate. L-Histidinol phosphate + 2-Oxoglutarate <=> 3-(Imidazol-4-yl)-2-oxopropyl phosphate + L-Glutamate (R03243, EC 2.6.1.9). Catalysed by histidinol-phosphate aminotransferase: hisC (V1500_18050).
(8) L-Histidinol phosphate <=> L-Histidinol. L-Histidinol phosphate + H2O <=> L-Histidinol + Orthophosphate (R03013, EC 3.1.3.15). Catalysed by histidinol-phosphatase (PHP family): V1500_01025, V1500_18275.
(9) L-Histidinol <=> L-Histidinal. L-Histidinol + NAD+ <=> L-Histidinal + NADH + H+ (R03012, EC 1.1.1.23). Catalysed by histidinol dehydrogenase: hisD (V1500_22185).
(10) L-Histidinal <=> L-Histidine. L-Histidinal + H2O + NAD+ <=> L-Histidine + NADH + H+ (R01163, EC 1.1.1.23). Catalysed by histidinol dehydrogenase: hisD.

PreQ1 biosynthesis, GTP => 7-Aminomethyl-7-deazaguanine (module M00988, complete in this genome):
(1) GTP <=> Formamidopyrimidine nucleoside triphosphate. GTP + H2O <=> Formamidopyrimidine nucleoside triphosphate (R00428, EC 3.5.4.16). Catalysed by GTP cyclohydrolase IA: folE (V1500_18100).
(2) Formamidopyrimidine nucleoside triphosphate <=> 2,5-Diaminopyrimidine nucleoside triphosphate. Formamidopyrimidine nucleoside triphosphate + H2O <=> 2,5-Diaminopyrimidine nucleoside triphosphate + Formate (R05046, EC 3.5.4.16). Catalysed by GTP cyclohydrolase IA: folE.
(3) 2,5-Diaminopyrimidine nucleoside triphosphate <=> 2,5-Diamino-6-(5'-triphosphoryl-3',4'-trihydroxy-2'-oxopentyl)-amino-4-oxopyrimidine (R05048, EC 3.5.4.16). Catalysed by GTP cyclohydrolase IA: folE.
(4) 2,5-Diamino-6-(5'-triphosphoryl-3',4'-trihydroxy-2'-oxopentyl)-amino-4-oxopyrimidine <=> 7,8-Dihydroneopterin 3'-triphosphate. 7,8-Dihydroneopterin 3'-triphosphate + H2O <=> 2,5-Diamino-6-(5'-triphosphoryl-3',4'-trihydroxy-2'-oxopentyl)-amino-4-oxopyrimidine (R04639, EC 3.5.4.16). Catalysed by GTP cyclohydrolase IA: folE.
(5) 7,8-Dihydroneopterin 3'-triphosphate <=> 6-Carboxy-5,6,7,8-tetrahydropterin. 7,8-Dihydroneopterin 3'-triphosphate + H2O <=> 6-Carboxy-5,6,7,8-tetrahydropterin + Acetaldehyde + Triphosphate (R09959, EC 4.1.2.50). Catalysed by 6-pyruvoyltetrahydropterin/6-carboxytetrahydropterin synthase: queD (V1500_13075).
(6) 6-Carboxy-5,6,7,8-tetrahydropterin <=> 7-Carboxy-7-carbaguanine. 6-Carboxy-5,6,7,8-tetrahydropterin <=> 7-Carboxy-7-carbaguanine + Ammonia (R10002, EC 4.3.99.3). Catalysed by 7-carboxy-7-deazaguanine synthase: queE (V1500_13070).
(7) 7-Carboxy-7-carbaguanine <=> 7-Cyano-7-carbaguanine. 2 ATP + Ammonia + 7-Carboxy-7-carbaguanine <=> 2 AMP + 2 Diphosphate + 7-Cyano-7-carbaguanine (R09978, EC 6.3.4.20). Catalysed by 7-cyano-7-deazaguanine synthase: queC (V1500_13080).
(8) 7-Cyano-7-carbaguanine <=> 7-Aminomethyl-7-carbaguanine. 7-Aminomethyl-7-carbaguanine + 2 NADP+ <=> 7-Cyano-7-carbaguanine + 2 NADPH + 2 H+ (R07605, EC 1.7.1.13). Catalysed by 7-cyano-7-deazaguanine reductase: queF (V1500_03960).

Citrate cycle, first carbon oxidation, oxaloacetate => 2-oxoglutarate (module M00010, complete in this genome):
(1) Oxaloacetate + Acetyl-CoA <=> Citrate. Citrate + CoA <=> Acetyl-CoA + H2O + Oxaloacetate (R00351, EC 2.3.3.5). Catalysed by 2-methylcitrate synthase: citZ (V1500_20335).
(2) Citrate <=> Isocitrate. Citrate <=> cis-Aconitate + H2O (R01325, EC 4.2.1.3). Catalysed by aconitate hydratase A / 2-methylisocitrate dehydratase: acnA (V1500_06310), acnA (V1500_11400). Then: Isocitrate <=> cis-Aconitate + H2O (R01900, EC 4.2.1.3). Catalysed by aconitate hydratase A / 2-methylisocitrate dehydratase: acnA. Alternatively: Citrate <=> Isocitrate (R01324, EC 4.2.1.3). Catalysed by aconitate hydratase A / 2-methylisocitrate dehydratase: acnA.
(3) Isocitrate <=> 2-Oxoglutarate. Isocitrate + NADP+ <=> Oxalosuccinate + NADPH + H+ (R01899, EC 1.1.1.42). Catalysed by isocitrate dehydrogenase: icd (V1500_20330). Then: Oxalosuccinate <=> 2-Oxoglutarate + CO2 (R00268, EC 1.1.1.42). Catalysed by isocitrate dehydrogenase: icd. Alternatively: Isocitrate + NADP+ <=> 2-Oxoglutarate + CO2 + NADPH + H+ (R00267, EC 1.1.1.42). Catalysed by isocitrate dehydrogenase: icd.

Glycolysis (Embden-Meyerhof pathway), glucose => pyruvate (module M00001, complete in this genome):
(1) alpha-D-Glucose <=> alpha-D-Glucose 6-phosphate. ATP + alpha-D-Glucose <=> ADP + alpha-D-Glucose 6-phosphate (R01786, EC 2.7.1.2). Catalysed by glucokinase: V1500_18970.
(2) alpha-D-Glucose 6-phosphate <=> D-Fructose 6-phosphate (R13199, EC 5.3.1.9). Catalysed by glucose-6-phosphate isomerase: V1500_21430.
(3) D-Fructose 6-phosphate <=> D-Fructose 1,6-bisphosphate. ATP + D-Fructose 6-phosphate <=> ADP + D-Fructose 1,6-bisphosphate (R00756, EC 2.7.1.11). Catalysed by 6-phosphofructokinase 1: pfkA (V1500_15555), pfkA (V1500_20365).
(4) D-Fructose 1,6-bisphosphate <=> Glycerone phosphate + D-Glyceraldehyde 3-phosphate. Reaction R01068.
(5) Glycerone phosphate <=> D-Glyceraldehyde 3-phosphate. Reaction R01015.
(6) D-Glyceraldehyde 3-phosphate <=> 3-Phospho-D-glyceroyl phosphate. D-Glyceraldehyde 3-phosphate + Orthophosphate + NAD+ <=> 3-Phospho-D-glyceroyl phosphate + NADH + H+ (R01061, EC 1.2.1.12). Catalysed by glyceraldehyde 3-phosphate dehydrogenase (phosphorylating): gap (V1500_22090).
(7) 3-Phospho-D-glyceroyl phosphate <=> 3-Phospho-D-glycerate. Reaction R01512.
(8) 3-Phospho-D-glycerate <=> 2-Phospho-D-glycerate. 2-Phospho-D-glycerate <=> 3-Phospho-D-glycerate (R01518, EC 5.4.2.11, 5.4.2.12). Catalysed by 2,3-bisphosphoglycerate-dependent phosphoglycerate mutase: V1500_01705, V1500_02045, V1500_15765; 2,3-bisphosphoglycerate-independent phosphoglycerate mutase: gpmI (V1500_22075).
(9) 2-Phospho-D-glycerate <=> Phosphoenolpyruvate. 2-Phospho-D-glycerate <=> Phosphoenolpyruvate + H2O (R00658, EC 4.2.1.11). Catalysed by enolase 1/2/3: eno (V1500_22070).
(10) Phosphoenolpyruvate <=> Pyruvate. ATP + Pyruvate <=> ADP + Phosphoenolpyruvate (R00200, EC 2.7.1.40). Catalysed by pyruvate kinase: pyk (V1500_20360).

Lysine biosynthesis, acetyl-DAP pathway, aspartate => lysine (module M00525, complete in this genome):
(1) L-Aspartate <=> 4-Phospho-L-aspartate. Reaction R00480.
(2) 4-Phospho-L-aspartate <=> L-Aspartate 4-semialdehyde. L-Aspartate 4-semialdehyde + Orthophosphate + NADP+ <=> 4-Phospho-L-aspartate + NADPH + H+ (R02291, EC 1.2.1.11). Catalysed by aspartate-semialdehyde dehydrogenase: asd (V1500_10330).
(3) L-Aspartate 4-semialdehyde <=> (2S,4S)-4-Hydroxy-2,3,4,5-tetrahydrodipicolinate. L-Aspartate 4-semialdehyde + Pyruvate <=> (2S,4S)-4-Hydroxy-2,3,4,5-tetrahydrodipicolinate + H2O (R10147, EC 4.3.3.7). Catalysed by 4-hydroxy-tetrahydrodipicolinate synthase: dapA (V1500_10340), hpaI (V1500_17015).
(4) (2S,4S)-4-Hydroxy-2,3,4,5-tetrahydrodipicolinate <=> 2,3,4,5-Tetrahydrodipicolinate. 2,3,4,5-Tetrahydrodipicolinate + NAD+ + H2O <=> (2S,4S)-4-Hydroxy-2,3,4,5-tetrahydrodipicolinate + NADH + H+ (R04198, EC 1.17.1.8). Catalysed by 4-hydroxy-tetrahydrodipicolinate reductase: dapB (V1500_17980). Alternatively: 2,3,4,5-Tetrahydrodipicolinate + NADP+ + H2O <=> (2S,4S)-4-Hydroxy-2,3,4,5-tetrahydrodipicolinate + NADPH + H+ (R04199, EC 1.17.1.8). Catalysed by 4-hydroxy-tetrahydrodipicolinate reductase: dapB.
(5) 2,3,4,5-Tetrahydrodipicolinate <=> N-Acetyl-L-2-amino-6-oxopimelate. 2,3,4,5-Tetrahydrodipicolinate + Acetyl-CoA + H2O <=> N-Acetyl-L-2-amino-6-oxopimelate + CoA (R04364, EC 2.3.1.89). Catalysed by tetrahydrodipicolinate N-acetyltransferase: dapD (V1500_09155).
(6) N-Acetyl-L-2-amino-6-oxopimelate <=> N6-Acetyl-LL-2,6-diaminoheptanedioate. Reaction R04467.
(7) N6-Acetyl-LL-2,6-diaminoheptanedioate <=> LL-2,6-Diaminoheptanedioate. Reaction R02733.
(8) LL-2,6-Diaminoheptanedioate <=> meso-2,6-Diaminoheptanedioate (R02735, EC 5.1.1.7). Catalysed by diaminopimelate epimerase: dapF (V1500_17320).
(9) meso-2,6-Diaminoheptanedioate <=> L-Lysine. meso-2,6-Diaminoheptanedioate <=> L-Lysine + CO2 (R00451, EC 4.1.1.20). Catalysed by diaminopimelate decarboxylase: lysA (V1500_18375).

Riboflavin biosynthesis, plants and bacteria, GTP => riboflavin/FMN/FAD (module M00125, complete in this genome):
(1) GTP <=> 2,5-Diamino-6-(5-phospho-D-ribosylamino)pyrimidin-4(3H)-one. GTP + 4 H2O <=> Formate + 2,5-Diamino-6-(5-phospho-D-ribosylamino)pyrimidin-4(3H)-one + 2 Orthophosphate (R00425, EC 3.5.4.25). Catalysed by GTP cyclohydrolase II: V1500_22365; 3,4-dihydroxy 2-butanone 4-phosphate synthase / GTP cyclohydrolase II: ribB (V1500_04130).
(2) 2,5-Diamino-6-(5-phospho-D-ribosylamino)pyrimidin-4(3H)-one <=> 5-Amino-6-(5'-phosphoribosylamino)uracil. 2,5-Diamino-6-(5-phospho-D-ribosylamino)pyrimidin-4(3H)-one + H2O <=> 5-Amino-6-(5'-phosphoribosylamino)uracil + Ammonia (R03459, EC 3.5.4.26). Catalysed by diaminohydroxyphosphoribosylaminopyrimidine deaminase / 5-amino-6-(5-phosphoribosylamino)uracil reductase: ribD (V1500_22360).
(3) 5-Amino-6-(5'-phosphoribosylamino)uracil <=> 5-Amino-6-(5'-phospho-D-ribitylamino)uracil. 5-Amino-6-(5'-phospho-D-ribitylamino)uracil + NADP+ <=> 5-Amino-6-(5'-phosphoribosylamino)uracil + NADPH + H+ (R03458, EC 1.1.1.193). Catalysed by diaminohydroxyphosphoribosylaminopyrimidine deaminase / 5-amino-6-(5-phosphoribosylamino)uracil reductase: ribD.
(4) 5-Amino-6-(5'-phospho-D-ribitylamino)uracil <=> 5-Amino-6-(1-D-ribitylamino)uracil. Reaction R07280.
(5) New starting compound: D-Ribulose 5-phosphate <=> L-3,4-Dihydroxybutan-2-one 4-phosphate. D-Ribulose 5-phosphate <=> L-3,4-Dihydroxybutan-2-one 4-phosphate + Formate (R07281, EC 4.1.99.12). Catalysed by 3,4-dihydroxy 2-butanone 4-phosphate synthase / GTP cyclohydrolase II: ribB.
(6) 5-Amino-6-(1-D-ribitylamino)uracil + L-3,4-Dihydroxybutan-2-one 4-phosphate <=> 6,7-Dimethyl-8-(D-ribityl)lumazine. 5-Amino-6-(1-D-ribitylamino)uracil + L-3,4-Dihydroxybutan-2-one 4-phosphate <=> 6,7-Dimethyl-8-(D-ribityl)lumazine + 2 H2O + Orthophosphate (R04457, EC 2.5.1.78). Catalysed by 6,7-dimethyl-8-ribityllumazine synthase: ribE (V1500_04135).
(7) 6,7-Dimethyl-8-(D-ribityl)lumazine <=> Riboflavin. 2 6,7-Dimethyl-8-(D-ribityl)lumazine <=> Riboflavin + 5-Amino-6-(1-D-ribitylamino)uracil (R00066, EC 2.5.1.9). Catalysed by riboflavin synthase: ribE (V1500_04125).
(8) Riboflavin <=> FMN. Reaction R00549.
(9) FMN <=> FAD. Reaction R00161.

C5 isoprenoid biosynthesis, non-mevalonate pathway (module M00096, complete in this genome):
(1) D-Glyceraldehyde 3-phosphate + Pyruvate <=> 1-Deoxy-D-xylulose 5-phosphate. Pyruvate + D-Glyceraldehyde 3-phosphate <=> 1-Deoxy-D-xylulose 5-phosphate + CO2 (R05636, EC 2.2.1.7). Catalysed by 1-deoxy-D-xylulose-5-phosphate synthase: dxs (V1500_18705).
(2) 1-Deoxy-D-xylulose 5-phosphate <=> 2-C-Methyl-D-erythritol 4-phosphate. Reaction R05688.
(3) 2-C-Methyl-D-erythritol 4-phosphate <=> 4-(Cytidine 5'-diphospho)-2-C-methyl-D-erythritol. Reaction R05633.
(4) 4-(Cytidine 5'-diphospho)-2-C-methyl-D-erythritol <=> 2-Phospho-4-(cytidine 5'-diphospho)-2-C-methyl-D-erythritol. 4-(Cytidine 5'-diphospho)-2-C-methyl-D-erythritol + ATP <=> 2-Phospho-4-(cytidine 5'-diphospho)-2-C-methyl-D-erythritol + ADP (R05634, EC 2.7.1.148). Catalysed by 4-diphosphocytidyl-2-C-methyl-D-erythritol kinase: ispE (V1500_00275).
(5) 2-Phospho-4-(cytidine 5'-diphospho)-2-C-methyl-D-erythritol <=> 2-C-Methyl-D-erythritol 2,4-cyclodiphosphate. 2-Phospho-4-(cytidine 5'-diphospho)-2-C-methyl-D-erythritol <=> 2-C-Methyl-D-erythritol 2,4-cyclodiphosphate + CMP (R05637, EC 4.6.1.12). Catalysed by 2-C-methyl-D-erythritol 2,4-cyclodiphosphate synthase: ispF (V1500_00580).
(6) 2-C-Methyl-D-erythritol 2,4-cyclodiphosphate <=> 1-Hydroxy-2-methyl-2-butenyl 4-diphosphate. 2-C-Methyl-D-erythritol 2,4-cyclodiphosphate + 2 Reduced ferredoxin <=> 1-Hydroxy-2-methyl-2-butenyl 4-diphosphate + H2O + 2 Oxidized ferredoxin (R08689, EC 1.17.7.1). Catalysed by (E)-4-hydroxy-3-methylbut-2-enyl-diphosphate synthase: ispG (V1500_19080). Alternatively: 1-Hydroxy-2-methyl-2-butenyl 4-diphosphate + H2O + Oxidized flavodoxin <=> 2-C-Methyl-D-erythritol 2,4-cyclodiphosphate + Reduced flavodoxin (R10859, EC 1.17.7.3). Catalysed by (E)-4-hydroxy-3-methylbut-2-enyl-diphosphate synthase: ispG.
(7) 1-Hydroxy-2-methyl-2-butenyl 4-diphosphate <=> Isopentenyl diphosphate. Reaction R05884.
(8) Isopentenyl diphosphate <=> Dimethylallyl diphosphate (R01123, EC 5.3.3.2). Catalysed by isopentenyl-diphosphate Delta-isomerase: fni (V1500_13015).

UDP-MurNAc biosynthesis, Fru-6P => UDP-MurNAc (module M00995, complete in this genome):
(1) D-Fructose 6-phosphate <=> D-Glucosamine 6-phosphate. L-Glutamine + D-Fructose 6-phosphate <=> L-Glutamate + D-Glucosamine 6-phosphate (R00768, EC 2.6.1.16). Catalysed by glutamine---fructose-6-phosphate transaminase (isomerizing): glmS (V1500_01015).
(2) D-Glucosamine 6-phosphate <=> alpha-D-Glucosamine 1-phosphate. Reaction R02060.
(3) alpha-D-Glucosamine 1-phosphate <=> N-Acetyl-alpha-D-glucosamine 1-phosphate. Acetyl-CoA + alpha-D-Glucosamine 1-phosphate <=> CoA + N-Acetyl-alpha-D-glucosamine 1-phosphate (R05332, EC 2.3.1.157). Catalysed by bifunctional UDP-N-acetylglucosamine pyrophosphorylase / glucosamine-1-phosphate N-acetyltransferase: glmU (V1500_00295).
(4) N-Acetyl-alpha-D-glucosamine 1-phosphate <=> UDP-N-acetyl-alpha-D-glucosamine. UTP + N-Acetyl-alpha-D-glucosamine 1-phosphate <=> Diphosphate + UDP-N-acetyl-alpha-D-glucosamine (R00416, EC 2.7.7.23). Catalysed by bifunctional UDP-N-acetylglucosamine pyrophosphorylase / glucosamine-1-phosphate N-acetyltransferase: glmU.
(5) UDP-N-acetyl-alpha-D-glucosamine <=> UDP-N-acetyl-3-(1-carboxyvinyl)-D-glucosamine. Phosphoenolpyruvate + UDP-N-acetyl-alpha-D-glucosamine <=> UDP-N-acetyl-3-(1-carboxyvinyl)-D-glucosamine + Orthophosphate (R00660, EC 2.5.1.7). Catalysed by UDP-N-acetylglucosamine 1-carboxyvinyltransferase: V1500_23880.
(6) UDP-N-acetyl-3-(1-carboxyvinyl)-D-glucosamine <=> UDP-N-acetylmuramate. UDP-N-acetylmuramate + NAD+ <=> UDP-N-acetyl-3-(1-carboxyvinyl)-D-glucosamine + NADH + H+ (R03191, EC 1.3.1.98). Catalysed by UDP-N-acetylmuramate dehydrogenase: murB (V1500_09595). Alternatively: UDP-N-acetylmuramate + NADP+ <=> UDP-N-acetyl-3-(1-carboxyvinyl)-D-glucosamine + NADPH + H+ (R03192, EC 1.3.1.98). Catalysed by UDP-N-acetylmuramate dehydrogenase: murB.

Shikimate pathway, phosphoenolpyruvate + erythrose-4P => chorismate (module M00022, complete in this genome):
(1) Phosphoenolpyruvate + D-Erythrose 4-phosphate <=> 2-Dehydro-3-deoxy-D-arabino-heptonate 7-phosphate. Reaction R01826.
(2) 2-Dehydro-3-deoxy-D-arabino-heptonate 7-phosphate <=> 3-Dehydroquinate. 2-Dehydro-3-deoxy-D-arabino-heptonate 7-phosphate <=> 3-Dehydroquinate + Orthophosphate (R03083, EC 4.2.3.4). Catalysed by 3-dehydroquinate synthase: aroB (V1500_18060).
(3) 3-Dehydroquinate <=> 3-Dehydroshikimate. 3-Dehydroquinate <=> 3-Dehydroshikimate + H2O (R03084, EC 4.2.1.10). Catalysed by 3-dehydroquinate dehydratase II: aroQ (V1500_18800).
(4) 3-Dehydroshikimate <=> Shikimate. Shikimate + NADP+ <=> 3-Dehydroshikimate + NADPH + H+ (R02413, EC 1.1.1.25). Catalysed by shikimate dehydrogenase: aroE (V1500_19375).
(5) Shikimate <=> Shikimate 3-phosphate. Reaction R02412.
(6) Shikimate 3-phosphate <=> 5-O-(1-Carboxyvinyl)-3-phosphoshikimate. Phosphoenolpyruvate + Shikimate 3-phosphate <=> Orthophosphate + 5-O-(1-Carboxyvinyl)-3-phosphoshikimate (R03460, EC 2.5.1.19). Catalysed by 3-phosphoshikimate 1-carboxyvinyltransferase: aroA (V1500_18040).
(7) 5-O-(1-Carboxyvinyl)-3-phosphoshikimate <=> Chorismate. 5-O-(1-Carboxyvinyl)-3-phosphoshikimate <=> Chorismate + Orthophosphate (R01714, EC 4.2.3.5). Catalysed by chorismate synthase: aroC (V1500_18065).

Glyoxylate cycle (module M00012, complete in this genome):
(1) Acetyl-CoA + Oxaloacetate <=> Citrate. Reaction R00351 (citZ), as in step 1 of module M00010.
(2) Citrate <=> cis-Aconitate. Reaction R01325 (acnA), as in step 2 of module M00010.
(3) cis-Aconitate <=> Isocitrate. Reaction R01900 (acnA), as in step 2 of module M00010.
(4) Isocitrate <=> Glyoxylate. Isocitrate <=> Succinate + Glyoxylate (R00479, EC 4.1.3.1). Catalysed by isocitrate/methylisocitrate lyase: aceA (V1500_20350).
(5) Acetyl-CoA + Glyoxylate <=> (S)-Malate. Reaction R00472 or R00473 then R10612.
(6) (S)-Malate <=> Oxaloacetate. (S)-Malate + NAD+ <=> Oxaloacetate + NADH + H+ (R00342, EC 1.1.1.37). Catalysed by malate dehydrogenase: mdh (V1500_20325).

Gluconeogenesis, oxaloacetate => fructose-6P (module M00003, complete in this genome):
(1) Oxaloacetate <=> Phosphoenolpyruvate. ATP + Oxaloacetate <=> ADP + Phosphoenolpyruvate + CO2 (R00341, EC 4.1.1.49). Catalysed by phosphoenolpyruvate carboxykinase (ATP): pckA (V1500_20825).
(2) Phosphoenolpyruvate <=> 2-Phospho-D-glycerate. Reaction R00658 (eno), as in step 9 of module M00001.
(3) 2-Phospho-D-glycerate <=> 3-Phospho-D-glycerate. Reaction R01518 (V1500_01705, V1500_02045, V1500_15765, gpmI), as in step 8 of module M00001.
(4) 3-Phospho-D-glycerate <=> 3-Phospho-D-glyceroyl phosphate. Reaction R01512.
(5) 3-Phospho-D-glyceroyl phosphate <=> D-Glyceraldehyde 3-phosphate. Reaction R01061 (gap), as in step 6 of module M00001.
(6) D-Glyceraldehyde 3-phosphate <=> Glycerone phosphate. Reaction R01015.
(7) Glycerone phosphate + D-Glyceraldehyde 3-phosphate <=> D-Fructose 1,6-bisphosphate. Reaction R01068.
(8) D-Fructose 1,6-bisphosphate <=> D-Fructose 6-phosphate. D-Fructose 1,6-bisphosphate + H2O <=> D-Fructose 6-phosphate + Orthophosphate (R00762, EC 3.1.3.11). Catalysed by fructose-1,6-bisphosphatase II: glpX (V1500_14615), glpX (V1500_15570), glpX (V1500_23875).
